A KEGG organism pathway
Organism: Eurytemora carolleeae (Eukaryotes > Animals > other Arthropods > Crustaceans)
Projected from a reference pathway through KEGG orthologs, so not all of it need apply to this organism.

[Reaction sequence 1]
Step 1: beta-D-Glucose 6-phosphate => D-Glucono-1,5-lactone 6-phosphate. beta-D-Glucose 6-phosphate + NADP+ <=> D-Glucono-1,5-lactone 6-phosphate + NADPH + H+ (R02736, EC 1.1.1.363, 1.1.1.49). Catalysed by glucose-6-phosphate 1-dehydrogenase: Zw (111703168). Alternatively: beta-D-Glucose 6-phosphate + NAD+ <=> D-Glucono-1,5-lactone 6-phosphate + NADH + H+ (R10907, EC 1.1.1.363). Catalysed by glucose-6-phosphate 1-dehydrogenase: Zw.
Step 2: D-Glucono-1,5-lactone 6-phosphate => 6-Phospho-D-gluconate. D-Glucono-1,5-lactone 6-phosphate + H2O <=> 6-Phospho-D-gluconate (R02035, EC 3.1.1.31). Catalysed by 6-phosphogluconolactonase: 111698664.
Step 3: 6-Phospho-D-gluconate => D-Ribulose 5-phosphate. 6-Phospho-D-gluconate + NADP+ <=> D-Ribulose 5-phosphate + CO2 + NADPH + H+ (R01528, EC 1.1.1.44). Catalysed by 6-phosphogluconate dehydrogenase: Pgd (111704517). Alternatively: 6-Phospho-D-gluconate + NAD+ <=> D-Ribulose 5-phosphate + CO2 + NADH + H+ (R10221, EC 1.1.1.343). Catalysed by 6-phosphogluconate dehydrogenase: Pgd.
Step 4: D-Ribulose 5-phosphate <=> D-Xylulose 5-phosphate (R01529, EC 5.1.3.1). Catalysed by ribulose-phosphate 3-epimerase: Rpe (111708364).
Step 5: From the product of step 3: D-Ribulose 5-phosphate <=> D-Ribose 5-phosphate. D-Ribose 5-phosphate <=> D-Ribulose 5-phosphate (R01056, EC 5.3.1.6). Catalysed by ribose 5-phosphate isomerase A: Rpi (111696607).
Step 6: D-Ribose 5-phosphate + D-Xylulose 5-phosphate <=> Sedoheptulose 7-phosphate + D-Glyceraldehyde 3-phosphate. Sedoheptulose 7-phosphate + D-Glyceraldehyde 3-phosphate <=> D-Ribose 5-phosphate + D-Xylulose 5-phosphate (R01641, EC 2.2.1.1). Catalysed by transketolase: 111694861.
Step 7: Sedoheptulose 7-phosphate + D-Glyceraldehyde 3-phosphate <=> D-Erythrose 4-phosphate + D-Fructose 6-phosphate (R08575, EC 2.2.1.2). Catalysed by transaldolase: 111696914, 111698772.
Step 8: D-Erythrose 4-phosphate + D-Xylulose 5-phosphate <=> D-Fructose 6-phosphate + D-Glyceraldehyde 3-phosphate. D-Fructose 6-phosphate + D-Glyceraldehyde 3-phosphate <=> D-Erythrose 4-phosphate + D-Xylulose 5-phosphate (R01067, EC 2.2.1.1). Catalysed by transketolase: 111694861.
Step 9: D-Fructose 6-phosphate <=> alpha-D-Glucose 6-phosphate. alpha-D-Glucose 6-phosphate <=> D-Fructose 6-phosphate (R13199, EC 5.3.1.9). Catalysed by glucose-6-phosphate isomerase: Pgi (111702520).
Step 10: alpha-D-Glucose 6-phosphate <=> beta-D-Glucose 6-phosphate (R02739, EC 5.3.1.9). Catalysed by glucose-6-phosphate isomerase: Pgi.

[Reaction sequence 2]
Step 1: alpha-D-Glucose => alpha-D-Glucose 6-phosphate. ATP + alpha-D-Glucose <=> ADP + alpha-D-Glucose 6-phosphate (R01786, EC 2.7.1.1). Catalysed by hexokinase: 111694987, 111696286, 111697805, 111704056, 111704411, 111708899.
Step 2: alpha-D-Glucose 6-phosphate <=> D-Fructose 6-phosphate. Reaction R13199 (Pgi), as in step 9 of reaction sequence 1.
Step 3: D-Fructose 6-phosphate => D-Fructose 1,6-bisphosphate. ATP + D-Fructose 6-phosphate <=> ADP + D-Fructose 1,6-bisphosphate (R00756, EC 2.7.1.11). Catalysed by 6-phosphofructokinase 1: Pfk (111715208).
Step 4: D-Fructose 1,6-bisphosphate <=> Glycerone phosphate + D-Glyceraldehyde 3-phosphate (R01068, EC 4.1.2.13). Catalysed by fructose-bisphosphate aldolase, class I: 111713172; fructose-bisphosphate aldolase, class II: 111703832.
Step 5: Glycerone phosphate <=> D-Glyceraldehyde 3-phosphate. D-Glyceraldehyde 3-phosphate <=> Glycerone phosphate (R01015, EC 5.3.1.1). Catalysed by triosephosphate isomerase (TIM): Tpi (111707577).
Step 6: D-Glyceraldehyde 3-phosphate <=> 3-Phospho-D-glyceroyl phosphate. D-Glyceraldehyde 3-phosphate + Orthophosphate + NAD+ <=> 3-Phospho-D-glyceroyl phosphate + NADH + H+ (R01061, EC 1.2.1.12). Catalysed by glyceraldehyde 3-phosphate dehydrogenase (phosphorylating): 111696084, 111700740.
Step 7: 3-Phospho-D-glyceroyl phosphate <=> 3-Phospho-D-glycerate. ATP + 3-Phospho-D-glycerate <=> ADP + 3-Phospho-D-glyceroyl phosphate (R01512, EC 2.7.2.3). Catalysed by phosphoglycerate kinase: Pgk (111706506).
Step 8: 3-Phospho-D-glycerate <=> 2-Phospho-D-glycerate. 2-Phospho-D-glycerate <=> 3-Phospho-D-glycerate (R01518, EC 5.4.2.11). Catalysed by 2,3-bisphosphoglycerate-dependent phosphoglycerate mutase: 111707019, 111714143.
Step 9: 2-Phospho-D-glycerate <=> Phosphoenolpyruvate. 2-Phospho-D-glycerate <=> Phosphoenolpyruvate + H2O (R00658, EC 4.2.1.11). Catalysed by enolase 1/2/3: Eno (111703831).
Step 10: Phosphoenolpyruvate => Pyruvate. ATP + Pyruvate <=> ADP + Phosphoenolpyruvate (R00200, EC 2.7.1.40). Catalysed by pyruvate kinase: 111708921.

[Reaction sequence 3]
Step 1: Acetyl-CoA + Oxaloacetate <=> Citrate. Citrate + CoA <=> Acetyl-CoA + H2O + Oxaloacetate (R00351, EC 2.3.3.1). Catalysed by citrate synthase: kdn (111702435).
Step 2: Citrate => Isocitrate. Citrate <=> cis-Aconitate + H2O (R01325, EC 4.2.1.3). Catalysed by aconitate hydratase: 111705168, 111713053. Then: Isocitrate <=> cis-Aconitate + H2O (R01900, EC 4.2.1.3). Catalysed by aconitate hydratase: 111705168, 111713053. Alternatively: Citrate <=> Isocitrate (R01324, EC 4.2.1.3). Catalysed by aconitate hydratase: 111705168, 111713053.
Step 3: Isocitrate <=> 2-Oxoglutarate. Isocitrate + NAD+ <=> 2-Oxoglutarate + CO2 + NADH + H+ (R00709, EC 1.1.1.41). Catalysed by isocitrate dehydrogenase (NAD+): Idh3g (111698888), Idh3a (111704014), 111704937, 111711844.
Step 4: 2-Oxoglutarate + Enzyme N6-(lipoyl)lysine => [Dihydrolipoyllysine-residue succinyltransferase] S-succinyldihydrolipoyllysine. 2-Oxoglutarate + Thiamin diphosphate <=> 3-Carboxy-1-hydroxypropyl-ThPP + CO2 (R00621, EC 1.2.4.2). Catalysed by 2-oxoglutarate dehydrogenase E1 component: Nc73EF (111699162). Then: 3-Carboxy-1-hydroxypropyl-ThPP + Enzyme N6-(lipoyl)lysine <=> [Dihydrolipoyllysine-residue succinyltransferase] S-succinyldihydrolipoyllysine + Thiamin diphosphate (R03316, EC 1.2.4.2). Catalysed by 2-oxoglutarate dehydrogenase E1 component: Nc73EF. Alternatively: 2-Oxoglutarate + Enzyme N6-(lipoyl)lysine <=> [Dihydrolipoyllysine-residue succinyltransferase] S-succinyldihydrolipoyllysine + CO2 (R01700, EC 1.2.4.2). Catalysed by 2-oxoglutarate dehydrogenase E1 component: Nc73EF.
Step 5: [Dihydrolipoyllysine-residue succinyltransferase] S-succinyldihydrolipoyllysine => Succinyl-CoA + Enzyme N6-(dihydrolipoyl)lysine. Succinyl-CoA + Enzyme N6-(dihydrolipoyl)lysine <=> CoA + [Dihydrolipoyllysine-residue succinyltransferase] S-succinyldihydrolipoyllysine (R02570, EC 2.3.1.61). Catalysed by 2-oxoglutarate dehydrogenase E2 component (dihydrolipoamide succinyltransferase): 111707509.
Step 6: Enzyme N6-(dihydrolipoyl)lysine => Enzyme N6-(lipoyl)lysine. Enzyme N6-(dihydrolipoyl)lysine + NAD+ <=> Enzyme N6-(lipoyl)lysine + NADH + H+ (R07618, EC 1.8.1.4). Catalysed by dihydrolipoyl dehydrogenase: 111703379.
Step 7: Succinyl-CoA <=> Succinate. GTP + Succinate + CoA <=> GDP + Orthophosphate + Succinyl-CoA (R00432, EC 6.2.1.4). Catalysed by succinyl-CoA synthetase alpha subunit: Scsalpha1 (111709109); succinyl-CoA synthetase beta subunit: ScsbetaG (111704222), ScsbetaA (111717834). Alternatively: ITP + Succinate + CoA <=> IDP + Orthophosphate + Succinyl-CoA (R00727, EC 6.2.1.4). Catalysed by succinyl-CoA synthetase alpha subunit: Scsalpha1; succinyl-CoA synthetase beta subunit: ScsbetaG, ScsbetaA.
Step 8: Succinate <=> Fumarate. Quinone + Succinate <=> Hydroquinone + Fumarate (R02164, EC 1.3.5.1). Catalysed by succinate dehydrogenase (ubiquinone) flavoprotein subunit: SdhA (111696523); succinate dehydrogenase (ubiquinone) iron-sulfur subunit: 111698981; succinate dehydrogenase (ubiquinone) cytochrome b560 subunit: 111713475; succinate dehydrogenase (ubiquinone) membrane anchor subunit: 111714342.
Step 9: Fumarate <=> (S)-Malate. (S)-Malate <=> Fumarate + H2O (R01082, EC 4.2.1.2). Catalysed by fumarate hydratase, class II: 111715745.
Step 10: (S)-Malate <=> Oxaloacetate. (S)-Malate + NAD+ <=> Oxaloacetate + NADH + H+ (R00342, EC 1.1.1.37). Catalysed by malate dehydrogenase: 111715965; malate dehydrogenase: Mdh2 (111696441).

[Reaction sequence 4]
Step 1: Glycine + Lipoylprotein <=> [Protein]-S8-aminomethyldihydrolipoyllysine + CO2 (R03425, EC 1.4.4.2). Catalysed by glycine cleavage system P protein (glycine dehydrogenase): 111718164.
Step 2: [Protein]-S8-aminomethyldihydrolipoyllysine + Tetrahydrofolate <=> Dihydrolipoylprotein + 5,10-Methylenetetrahydrofolate + Ammonia (R04125, EC 2.1.2.10). Catalysed by glycine cleavage system T protein (aminomethyltransferase): 111695250.
Step 3: Dihydrolipoylprotein => Lipoylprotein. Dihydrolipoylprotein + NAD+ <=> Lipoylprotein + NADH + H+ (R03815, EC 1.8.1.4). Catalysed by dihydrolipoyl dehydrogenase: 111703379.
Step 4: From the substrate of step 2: Glycine + Tetrahydrofolate => Ammonia + 5,10-Methylenetetrahydrofolate. Glycine + Tetrahydrofolate + NAD+ <=> 5,10-Methylenetetrahydrofolate + Ammonia + CO2 + NADH + H+ (R01221, EC 1.4.1.27). Catalysed by glycine cleavage system P protein (glycine dehydrogenase): 111718164; dihydrolipoyl dehydrogenase: 111703379; glycine cleavage system T protein (aminomethyltransferase): 111695250; glycine cleavage system H protein: 111697949, 111716819.

[Reaction sequence 5]
Step 1: Propanoyl-CoA => (S)-Methylmalonyl-CoA. ATP + Propanoyl-CoA + HCO3- <=> ADP + Orthophosphate + (S)-Methylmalonyl-CoA (R01859, EC 6.4.1.3). Catalysed by propionyl-CoA carboxylase alpha subunit: 111716068; propionyl-CoA carboxylase beta subunit: 111695773.
Step 2: (S)-Methylmalonyl-CoA => (R)-Methylmalonyl-CoA. (R)-Methylmalonyl-CoA <=> (S)-Methylmalonyl-CoA (R02765, EC 5.1.99.1). Catalysed by methylmalonyl-CoA/ethylmalonyl-CoA epimerase: 111712834.
Step 3: (R)-Methylmalonyl-CoA <=> Succinyl-CoA (R00833, EC 5.4.99.2). Catalysed by methylmalonyl-CoA mutase: 111701189.

[Reaction sequence 6 (genes listed for only part of it)]
Step 1: CO2 + D-Ribulose 1,5-bisphosphate => 3-Phospho-D-glycerate. Reaction R00024. No gene is listed for this step.
Step 2: 3-Phospho-D-glycerate <=> 3-Phospho-D-glyceroyl phosphate. Reaction R01512 (Pgk), as in step 7 of reaction sequence 2.
Step 3: 3-Phospho-D-glyceroyl phosphate <=> D-Glyceraldehyde 3-phosphate. Reaction R01061 (111696084, 111700740), as in step 6 of reaction sequence 2.
Step 4: D-Glyceraldehyde 3-phosphate <=> Glycerone phosphate. Reaction R01015 (Tpi), as in step 5 of reaction sequence 2.
Step 5: D-Glyceraldehyde 3-phosphate + Glycerone phosphate <=> D-Fructose 1,6-bisphosphate. Reaction R01068 (111713172, 111703832), as in step 4 of reaction sequence 2.
Step 6: D-Fructose 1,6-bisphosphate => D-Fructose 6-phosphate. D-Fructose 1,6-bisphosphate + H2O <=> D-Fructose 6-phosphate + Orthophosphate (R00762, EC 3.1.3.11). Catalysed by fructose-1,6-bisphosphatase I: 111698899, fbp (111699801).
Step 7: D-Fructose 6-phosphate + D-Glyceraldehyde 3-phosphate <=> D-Erythrose 4-phosphate + D-Xylulose 5-phosphate. Reaction R01067 (111694861), as in step 8 of reaction sequence 1.
Step 8: D-Erythrose 4-phosphate + Glycerone phosphate => Sedoheptulose 1,7-bisphosphate. Sedoheptulose 1,7-bisphosphate <=> Glycerone phosphate + D-Erythrose 4-phosphate (R01829, EC 4.1.2.13). Catalysed by fructose-bisphosphate aldolase, class I: 111713172; fructose-bisphosphate aldolase, class II: 111703832.
Step 9: From the product of step 7: D-Erythrose 4-phosphate + D-Fructose 6-phosphate <=> Sedoheptulose 7-phosphate + D-Glyceraldehyde 3-phosphate. Reaction R08575 (111696914, 111698772), as in step 7 of reaction sequence 1.
Step 10: From the product of step 8: Sedoheptulose 1,7-bisphosphate => Sedoheptulose 7-phosphate. Reaction R01845. No gene is listed for this step.
Step 11: Sedoheptulose 7-phosphate + D-Glyceraldehyde 3-phosphate <=> D-Ribose 5-phosphate + D-Xylulose 5-phosphate. Reaction R01641 (111694861), as in step 6 of reaction sequence 1.
Step 12: D-Ribose 5-phosphate <=> D-Ribulose 5-phosphate. Reaction R01056 (Rpi), as in step 5 of reaction sequence 1.
Step 13: From the product of step 11: D-Xylulose 5-phosphate <=> D-Ribulose 5-phosphate. Reaction R01529 (Rpe), as in step 4 of reaction sequence 1.
Step 14: D-Ribulose 5-phosphate => D-Ribulose 1,5-bisphosphate. Reaction R01523. No gene is listed for this step.

[Reaction sequence 7 (genes listed for only part of it)]
Step 1: D-Ribulose 1,5-bisphosphate => 2-Phosphoglycolate + 3-Phospho-D-glycerate. Reaction R03140. No gene is listed for this step.
Step 2: 2-Phosphoglycolate => Glycolate. 2-Phosphoglycolate + H2O <=> Glycolate + Orthophosphate (R01334, EC 3.1.3.18). Catalysed by phosphoglycolate phosphatase: 111702521.
Step 3: Glycolate + Oxygen => Glyoxylate + Hydrogen peroxide. Reaction R00475. No gene is listed for this step.
Step 4: Hydrogen peroxide => Oxygen. 2 Hydrogen peroxide <=> Oxygen + 2 H2O (R00009, EC 1.11.1.6). Catalysed by catalase: 111701222.
Step 5: From the product of step 3: Glyoxylate + L-Glutamate => 2-Oxoglutarate + Glycine. Glycine + 2-Oxoglutarate <=> Glyoxylate + L-Glutamate (R00372, EC 2.6.1.44). Catalysed by alanine-glyoxylate transaminase / (R)-3-amino-2-methylpropionate-pyruvate transaminase: 111702699; alanine-glyoxylate transaminase / serine-glyoxylate transaminase / serine-pyruvate transaminase: Agxt (111702916).
- Alternative to step 5: Glyoxylate => Glycine. L-Alanine + Glyoxylate <=> Pyruvate + Glycine (R00369, EC 2.6.1.44). Catalysed by alanine-glyoxylate transaminase / (R)-3-amino-2-methylpropionate-pyruvate transaminase: 111702699; alanine-glyoxylate transaminase / serine-glyoxylate transaminase / serine-pyruvate transaminase: Agxt.
Step 6: Glycine => L-Serine. 5,10-Methylenetetrahydrofolate + Glycine + H2O <=> Tetrahydrofolate + L-Serine (R00945, EC 2.1.2.1). Catalysed by glycine hydroxymethyltransferase: 111703026, Shmt (111705590).
Step 7: L-Serine + Glyoxylate <=> Hydroxypyruvate + Glycine (R00588, EC 2.6.1.45). Catalysed by alanine-glyoxylate transaminase / serine-glyoxylate transaminase / serine-pyruvate transaminase: Agxt.
Step 8: Hydroxypyruvate => D-Glycerate. Reaction R01388 or R01392. No gene is listed for this step.
Step 9: D-Glycerate => 3-Phospho-D-glycerate. Reaction R01514. No gene is listed for this step.
Step 10: From the product of step 7: Glycine => Ammonia. Reaction R01221 (111718164, 111703379, 111695250, 111697949, 111716819), as in step 4 of reaction sequence 4.

[Reaction sequence 8 (genes listed for only part of it)]
Step 1: Propanoyl-CoA => Propenoyl-CoA. Electron-transferring flavoprotein + Propanoyl-CoA <=> Reduced electron-transferring flavoprotein + Propenoyl-CoA (R04432, EC 1.3.8.1). Catalysed by butyryl-CoA dehydrogenase: Arc42 (111705532). Alternatively: Propanoyl-CoA + Oxygen <=> Propenoyl-CoA + Hydrogen peroxide (R12356, EC 1.3.3.6). Catalysed by acyl-CoA oxidase: 111698136, 111699835, 111707089, 111707190, 111715823.
Step 2: Propenoyl-CoA => 3-Hydroxypropionyl-CoA. 3-Hydroxypropionyl-CoA <=> Propenoyl-CoA + H2O (R03045, EC 4.2.1.17). Catalysed by enoyl-CoA hydratase: Echs1 (111702383).
Step 3: 3-Hydroxypropionyl-CoA => 3-Hydroxypropanoate. 3-Hydroxypropanoate + CoA <=> 3-Hydroxypropionyl-CoA + H2O (R03158, EC 3.1.2.4). Catalysed by 3-hydroxyisobutyryl-CoA hydrolase: Hibch (111707863).
Step 4: 3-Hydroxypropanoate => 3-Oxopropanoate. Reaction R01608. No gene is listed for this step.
Step 5: 3-Oxopropanoate => Acetyl-CoA. 3-Oxopropanoate + CoA + NAD+ <=> Acetyl-CoA + CO2 + NADH + H+ (R00705, EC 1.2.1.18, 1.2.1.27). Catalysed by malonate-semialdehyde dehydrogenase (acetylating) / methylmalonate-semialdehyde dehydrogenase: 111694991. Alternatively: 3-Oxopropanoate + CoA + NADP+ <=> Acetyl-CoA + CO2 + NADPH + H+ (R00706, EC 1.2.1.18). Catalysed by malonate-semialdehyde dehydrogenase (acetylating) / methylmalonate-semialdehyde dehydrogenase: 111694991.

[Reaction sequence 9 (genes listed for only part of it)]
Step 1: Phosphoenolpyruvate => Oxaloacetate. Reaction R00345. No gene is listed for this step.
Step 2: Oxaloacetate <=> L-Aspartate. L-Aspartate + 2-Oxoglutarate <=> Oxaloacetate + L-Glutamate (R00355, EC 2.6.1.1). Catalysed by aspartate aminotransferase, cytoplasmic: 111701246; aspartate aminotransferase, mitochondrial: Got2 (111718394).
Step 3: L-Aspartate <=> Oxaloacetate. Reaction R00355 (111701246, Got2), as in step 2 of reaction sequence 9.
Step 4: Oxaloacetate <=> (S)-Malate. Reaction R00342 (111715965, Mdh2), as in step 10 of reaction sequence 3.
Step 5: (S)-Malate <=> Pyruvate. (S)-Malate + NAD+ <=> Pyruvate + CO2 + NADH + H+ (R00214, EC 1.1.1.39). Catalysed by malate dehydrogenase (decarboxylating): 111714933, 111716746.
Step 6: Pyruvate <=> L-Alanine. L-Alanine + 2-Oxoglutarate <=> Pyruvate + L-Glutamate (R00258, EC 2.6.1.2). Catalysed by alanine transaminase: 111704275, 111704688, 111707310.
Step 7: L-Alanine <=> Pyruvate. Reaction R00258 (111704275, 111704688, 111707310), as in step 6 of reaction sequence 9.
Step 8: Pyruvate => Phosphoenolpyruvate. Reaction R00206. No gene is listed for this step.

[Further reactions]
- Crotonoyl-CoA <=> (S)-3-Hydroxybutanoyl-CoA. (S)-3-Hydroxybutanoyl-CoA <=> Crotonoyl-CoA + H2O (R03026, EC 4.2.1.17). Catalysed by enoyl-CoA hydratase: Echs1.
- Acetoacetyl-CoA <=> Acetyl-CoA. 2 Acetyl-CoA <=> CoA + Acetoacetyl-CoA (R00238, EC 2.3.1.9). Catalysed by acetyl-CoA C-acetyltransferase: Acat2 (111697432), 111703473, Acat1 (111713389).
- (2S)-Ethylmalonyl-CoA <=> (2R)-Ethylmalonyl-CoA (R09979, EC 5.1.99.1). Catalysed by methylmalonyl-CoA/ethylmalonyl-CoA epimerase: 111712834.
- Pyruvate => Oxaloacetate. ATP + Pyruvate + HCO3- <=> ADP + Orthophosphate + Oxaloacetate (R00344, EC 6.4.1.1). Catalysed by pyruvate carboxylase: PCB (111712829).
- D-Glycerate => 2-Phospho-D-glycerate. D-Glycerate + ATP <=> 2-Phospho-D-glycerate + ADP (R08572, EC 2.7.1.165). Catalysed by glycerate 2-kinase: 111710614.
- Acetate => Acetyl-CoA. ATP + Acetate + CoA <=> AMP + Diphosphate + Acetyl-CoA (R00235, EC 6.2.1.1). Catalysed by acetyl-CoA synthetase: 111697046, AcCoAS (111702579).
- Glycerone => Glycerone phosphate. ATP + Glycerone <=> ADP + Glycerone phosphate (R01011, EC 2.7.1.29). Catalysed by triose/dihydroxyacetone kinase / FAD-AMP lyase (cyclizing): 111713808.
- (S)-Malate <=> Pyruvate + CO2. (S)-Malate + NADP+ <=> Pyruvate + CO2 + NADPH + H+ (R00216, EC 1.1.1.40). Catalysed by malate dehydrogenase (oxaloacetate-decarboxylating)(NADP+): Men-b (111700730), 111705832.
- D-Ribose 5-phosphate <=> 5-Phospho-alpha-D-ribose 1-diphosphate. ATP + D-Ribose 5-phosphate <=> AMP + 5-Phospho-alpha-D-ribose 1-diphosphate (R01049, EC 2.7.6.1). Catalysed by ribose-phosphate pyrophosphokinase: Prps (111698903), 111703744, 111708651, 111715648.
- 2-Oxoglutarate <=> L-Glutamate. L-Glutamate + NADP+ + H2O <=> 2-Oxoglutarate + Ammonia + NADPH + H+ (R00248, EC 1.4.1.3). Catalysed by glutamate dehydrogenase (NAD(P)+): Gdh (111698688), 111715409.
- Pyruvate => Acetyl-CoA. Pyruvate + CoA + NAD+ <=> Acetyl-CoA + CO2 + NADH + H+ (R00209, EC 1.2.1.104). Catalysed by pyruvate dehydrogenase E1 component subunit alpha: 111710510, 111717735; pyruvate dehydrogenase E1 component subunit beta: Pdhb (111708514); dihydrolipoyl dehydrogenase: 111703379; pyruvate dehydrogenase E2 component (dihydrolipoyllysine-residue acetyltransferase): 111698860, muc (111710963).
- Butanoyl-CoA => Crotonoyl-CoA. Butanoyl-CoA + FAD <=> FADH2 + Crotonoyl-CoA (R01175, EC 1.3.3.6, 1.3.8.1). Catalysed by acyl-CoA oxidase: 111698136, 111699835, 111707089, 111707190, 111715823; butyryl-CoA dehydrogenase: Arc42.
- 2-Oxoglutarate => Succinyl-CoA. 2-Oxoglutarate + CoA + NAD+ <=> Succinyl-CoA + CO2 + NADH + H+ (R08549, EC 1.2.1.105). Catalysed by 2-oxoglutarate dehydrogenase E1 component: Nc73EF; dihydrolipoyl dehydrogenase: 111703379; 2-oxoglutarate dehydrogenase E2 component (dihydrolipoamide succinyltransferase): 111707509.
- alpha-D-Glucose 6-phosphate <=> beta-D-Fructose 6-phosphate (R02740, EC 5.3.1.9). Catalysed by glucose-6-phosphate isomerase: Pgi.
- L-Serine => Ammonia + Pyruvate. L-Serine <=> Pyruvate + Ammonia (R00220, EC 4.3.1.17, 4.3.1.19). Catalysed by threonine dehydratase: 111709202; L-serine/L-threonine ammonia-lyase: 111695987.
- D-Gluconic acid => 6-Phospho-D-gluconate. ATP + D-Gluconic acid <=> ADP + 6-Phospho-D-gluconate (R01737, EC 2.7.1.12). Catalysed by gluconokinase: 111697926.
- Formaldehyde => Formate. S-(Hydroxymethyl)glutathione + NAD+ <=> S-Formylglutathione + NADH + H+ (R06983, EC 1.1.1.284). Catalysed by S-(hydroxymethyl)glutathione dehydrogenase / alcohol dehydrogenase: Fdh (111699761), 111700050, 111715141.

The pathway described above: Carbon metabolism - Eurytemora carolleeae
KEGG pathway eaf01200
Class: Pathway map

[Modules complete in this genome]
- Citrate cycle, first carbon oxidation, oxaloacetate => 2-oxoglutarate (M00010)
- Citrate cycle, second carbon oxidation, 2-oxoglutarate => oxaloacetate (M00011)
- Glycolysis, core module involving three-carbon compounds (M00002)
- Pentose phosphate pathway (Pentose phosphate cycle) (M00004)
- PRPP biosynthesis, ribose-5P => PRPP (M00005)
- Pentose phosphate pathway, oxidative phase, glucose-6P => ribulose-5P (M00006)
- Glycolysis (Embden-Meyerhof pathway), glucose => pyruvate (M00001)
- Pentose phosphate pathway, non-oxidative phase, fructose-6P => ribose-5P (M00007)
- Citrate cycle (TCA cycle, Krebs cycle) (M00009)
- Propanoyl-CoA metabolism, propanoyl-CoA => succinyl-CoA (M00741)
- Glycine cleavage system (M00621)
- Pyruvate oxidation, pyruvate => acetyl-CoA (M00307)
